One subsystem of Path2Models BMID000000142241, a genome-scale metabolic model of Leptospirillum ferriphilum (strain ML-04): 4 reactions and 2 genes.
The model assigns no subsystems; reactions are grouped by the KEGG pathway of their KEGG reaction, so a group may be only a fragment of its pathway. Arrows are two-way because the pipeline did not curate directions.

1. D-glyceraldehyde-3-phosphate aldose-ketose-isomerase, EC 5.3.1.1
   glycerone phosphate <=> D-glyceraldehyde 3-phosphate  (intracellular)
   Genes: LFML04_0072

2. 1D-myo-Inositol 3-phosphate phosphohydrolase, EC 3.1.3.25
   H2O + 1D-myo-inositol 3-phosphate(2-) <=> myo-inositol + phosphate  (intracellular)
   Genes: LFML04_2475

3. 1D-myo-Inositol 4-phosphate phosphohydrolase, EC 3.1.3.25
   H2O + 1D-myo-inositol 4-phosphate(2-) <=> myo-inositol + phosphate  (intracellular)
   Genes: LFML04_2475

4. 1D-myo-Inositol 1-phosphate phosphohydrolase, EC 3.1.3.25
   H2O + 1D-myo-inositol 1-phosphate(2-) <=> myo-inositol + phosphate  (intracellular)
   Genes: LFML04_2475

Subsystem: Inositol phosphate metabolism